Styrene degradation - Staphylococcus aureus subsp. aureus ST228/10388 (MRSA)
KEGG pathway saut00643
Organism: Staphylococcus aureus subsp. aureus ST228/10388 (MRSA) (Prokaryotes > Bacteria > Bacilli > Staphylococcus)
Projected from a reference pathway through KEGG orthologs, so not all of it need apply to this organism.
Class: Metabolism > Xenobiotics biodegradation and metabolism

[Reactions]
- Lactoyl-CoA => (S)-Lactate. Lactoyl-CoA + Acetate <=> (S)-Lactate + Acetyl-CoA (R05508, EC 2.8.3.1). Catalysed by propionate CoA-transferase: SAI1T1_2001800.
- 3-Vinylcatechol => 2-Hydroxy-6-oxoocta-2,4,7-trienoate. 3-Vinylcatechol + Oxygen <=> 2-Hydroxy-6-oxoocta-2,4,7-trienoate (R05404, EC 1.13.11.2). Catalysed by catechol 2,3-dioxygenase: SAI1T1_2018770.
